Path2Models BMID000000140780: N-Glycan biosynthesis
Organism: Corynebacterium pseudotuberculosis (strain FRC41)
1 reaction and 1 gene.
The model assigns no subsystems; reactions are grouped by the KEGG pathway of their KEGG reaction, so a group may be only a fragment of its pathway. Arrows are two-way because the pipeline did not curate directions.

- H(+) + GDP-alpha-D-mannose + Dolichyl phosphate ⇌ Dolichyl phosphate D-mannose + GDP(2-) in the intracellular. GDPmannose:dolichyl-phosphate O-beta-D-mannosyltransferase (EC 2.4.1.83), encoded by cpfrc_01020.